One subsystem of Path2Models BMID000000141583, a genome-scale metabolic model of Helicobacter felis (strain ATCC 49179 / NCTC 12436 / CS1): 1 reaction and 6 genes.
The model assigns no subsystems; reactions are grouped by the KEGG pathway of their KEGG reaction, so a group may be only a fragment of its pathway. Arrows are two-way because the pipeline did not curate directions.

- H(+) + malonyl-CoA(5-) + ADP + phosphate <=> acetyl-CoA(4-) + ATP + bicarbonate in the intracellular. Acetyl-CoA:carbon-dioxide ligase (ADP-forming) (EC 6.4.1.2), encoded by accD [HFELIS_03380] or accA [HFELIS_04050] or accB [HFELIS_06710] or HFELIS_RS03330 [HFELIS_06720] or HFELIS_RS05755 [HFELIS_11540] or HFELIS_RS05760 [HFELIS_11550]. KEGG R00742.

Subsystem: Aflatoxin biosynthesis